One subsystem of iJN1463 (areias03/tmCOM), a genome-scale metabolic model of an organism or community that the file does not name: 3 reactions.
The model file names no subsystems; reactions are grouped by the subsystem or pathway that their identifiers have in BiGG, VMH, KEGG or MetaCyc, so a group may be only a fragment of its pathway.

- 2-Oxobutanoate + Coenzyme A + Nicotinamide adenine dinucleotide → CO2 + Nicotinamide adenine dinucleotide - reduced + Propanoyl-CoA in the cytosol. 2-Oxobutanoate dehydrogenase, cytosolic, no gene assigned.
- 2-Aminomalonate semialdehyde + H+ → Aminoacetaldehyde + CO2 in the cytosol. Aminoacetaldehyde CO2 ligase  spontaneous reaction, no gene assigned.
- Betaine aldehyde + H2O + Nicotinamide adenine dinucleotide → Glycine betaine + 2 H+ + Nicotinamide adenine dinucleotide - reduced in the cytosol. Betaine-aldehyde dehydrogenase (EC 1.2.1.8), no gene assigned.

Subsystem: Glycine, serine and threonine metabolism